AOryzifermentans (Anna-cell/mimeco): assimilatory sulfate reduction II
Organism: an organism or community that the file does not name
4 reactions and 5 genes.

1. ATP:sulfate adenylyltransferase, EC 2.7.7.4
   ATP + Sulfate <=> PPi + APS  (cytosol)
   Genes: WP_089178924.1 and WP_089178925.1
   KEGG R00529; MetaNetX MNXR104240

2. AMP,sulfite:glutathione-disulfide oxidoreductase (adenosine-5'-phosphosulfate-forming), EC 1.8.4.9
   2 GSH + APS => H+ + Oxidized glutathione + AMP + Sulfite  (cytosol)
   Genes: WP_089178923.1
   KEGG R05717; MetaNetX MNXR100441

3. sulphite reductase, EC 1.8.7.1
   6 H+ + Sulfite + 6 Reducedferredoxin => 3 H2O + H2S + 6 Oxidizedferredoxin  (cytosol)
   Genes: WP_006115237.1 or WP_089179619.1

4. ATP:selenate adenylyltransferase, EC 2.7.7.4
   ATP + Selenate => PPi + H+ + Adenylylselenate  (cytosol)
   Genes: WP_089178924.1 and WP_089178925.1
   KEGG R04929; MetaNetX MNXR109227